One subsystem of iFLAV (SBGlab/iFLAV), a genome-scale metabolic model of Pseudomonas putida KT2440: 8 reactions and 10 genes.
The model file names no subsystems; reactions are grouped by the subsystem or pathway that their identifiers have in BiGG, VMH, KEGG or MetaCyc, so a group may be only a fragment of its pathway.

- Adenosine 5 phosphosulfate + Reduced_thioredoxin -> AMP + 2 H + Sulfite + Oxidized_thioredoxin in the cytosol. adenosine 5 phosphosulfate reductase (EC 1.8.4.10), encoded by (PP_2328 and PP_0510) or (PP_2328 and PP_5069) or (PP_2328 and PP_5215).
- 5 H + 3 Nicotinamide adenine dinucleotide phosphate reduced + Sulfite -> 3 H2O + Hydrogen_sulfide + 3 NADP+ in the cytosol. sulfite reductase NADPH2, encoded by PP_2371 and PP_0860.
- Adenosine 5 phosphosulfate + glutaredoxin reduced -> AMP + glutaredoxin oxidized + 2 H + Sulfite in the cytosol. adenosine 5 phosphosulfate reductase, encoded by (PP_2328 and PP_5054) or (PP_2328 and PP_2958).
- Reduced_FMN + O2 + pentanesulfonate -> FMN + H2O + H + pentanal + Sulfite in the cytosol. FMNH2 dependent monooxygenase pentanesulfonate, encoded by PP_0238.
- Dimethyl_sulfone + 2 Reduced_FMN + 2 O2 -> Formaldehyde + 2 FMN + 2 H2O + H + methanesulfonate in the cytosol. FMNH2 dependent dimethylsulfone monooxygenase, encoded by PP_2765.
- Methanethiol + 3 H2O + 3 NADP+ <-> 4 H + methanesulfonate + 3 Nicotinamide adenine dinucleotide phosphate reduced in the cytosol. Metanesulfonate reductase NADPH2 (EC 1.8.2.2), no gene assigned.
- Reduced_FMN + O2 + Taurine -> Aminoacetaldehyde + FMN + H2O + H + Sulfite in the cytosol. FMNH2 dependent monooxygenase, encoded by PP_0238.
- Aminoacetaldehyde + H2O + NAD+ -> Glycine + 2 H + Nicotinamide adenine dinucleotide reduced in the cytosol. Aminoacetaldehyde oxidation, no gene assigned.

Genes: PP_2328, PP_0510, PP_5069, PP_5215, PP_5054, PP_2958, PP_0238, PP_2765, PP_2371, PP_0860

Subsystem: Sulfur metabolism